One subsystem of KBase model GCF_001618885.1, a genome-scale metabolic model of Staphylococcus condimenti: 18 reactions and 20 genes.
The model file names no subsystems; reactions are grouped by the subsystem or pathway that their identifiers have in BiGG, VMH, KEGG or MetaCyc, so a group may be only a fragment of its pathway.

1. L-glutamate 5-semialdehyde dehydratase (spontaneous)
   L-Glutamate5-semialdehyde -> H2O + H+ + 1-Pyrroline-5-carboxylate  (cytosol)

2. Proline dehydrogenase, EC 1.5.99.8
   FAD + L-Proline <-> FADH2 + 1-Pyrroline-5-carboxylate  (cytosol)
   Genes: A4G25_RS00675

3. L-Proline:NADP+ 5-oxidoreductase, EC 1.5.1.2
   NADP + L-Proline <-> NADPH + 2 H+ + 1-Pyrroline-5-carboxylate  (cytosol)
   Genes: A4G25_RS01825

4. L-Proline:NAD+ 5-oxidoreductase, EC 1.5.1.2
   NAD + L-Proline <-> NADH + 2 H+ + 1-Pyrroline-5-carboxylate  (cytosol)
   Genes: A4G25_RS01825

5. L-Arginine iminohydrolase, EC 3.5.3.6
   H2O + L-Arginine -> NH3 + Citrulline  (cytosol)
   Genes: A4G25_RS09785 and A4G25_RS09790

6. 4-Guanidinobutanamide amidohydrolase, EC 3.5.1.4
   H2O + 4-Guanidinobutanamide -> NH3 + 4-Guanidinobutanoate  (cytosol)
   Genes: A4G25_RS12475

7. L-arginine carboxy-lyase (agmatine-forming), EC 4.1.1.19
   L-Arginine + H+ -> CO2 + Agmatine  (cytosol)
   Genes: A4G25_RS07110

8. N2-Acetyl-L-ornithine amidohydrolase, EC 3.5.1.14, 3.5.1.16
   H2O + N-Acetylornithine <-> Acetate + Ornithine  (cytosol)
   Genes: A4G25_RS07610 and A4G25_RS08510 and A4G25_RS10415

9. L-ornithine ammonia-lyase (cyclizing; L-proline-forming), EC 4.3.1.12
   Ornithine <-> NH3 + L-Proline  (cytosol)
   Genes: A4G25_RS03960

10. Carbamoyl-phosphate:L-ornithine carbamoyltransferase, EC 2.1.3.3
   Ornithine + Carbamoylphosphate -> Phosphate + H+ + Citrulline  (cytosol)
   Genes: A4G25_RS07715 and A4G25_RS08915

11. L-ornithine carboxy-lyase (putrescine-forming), EC 4.1.1.17
   Ornithine + H+ -> CO2 + Putrescine  (cytosol)

12. trans-4-Hydroxy-L-proline:(acceptor) oxidoreductase, EC 1.5.-.-
   FAD + trans-4-Hydroxy-L-proline <-> FADH2 + 3-Hydroxy-L-1-pyrroline-5-carboxylate  (cytosol)
   Genes: A4G25_RS00675

13. 4-Aminobutyraldehyde:NAD+ oxidoreductase, EC 1.2.1.3
   H2O + NADP + 4-Aminobutanal -> NADPH + 2 H+ + GABA  (cytosol)
   Genes: A4G25_RS12040 and A4G25_RS12615

14. 4-aminobutanal:NAD+ 1-oxidoreductase, EC 1.2.1.-, 1.2.1.19, 1.2.1.3
   H2O + NAD + 4-Aminobutanal <-> NADH + 2 H+ + GABA  (cytosol)
   Genes: A4G25_RS12040 and A4G25_RS12615

15. L-Glutamate 5-semialdehyde:NAD+ oxidoreductase, EC 1.2.1.88, 1.5.1.12
   H2O + NAD + L-Glutamate5-semialdehyde -> NADH + L-Glutamate + 2 H+  (cytosol)
   Genes: A4G25_RS05100

16. Urea-1-carboxylate amidohydrolase, EC 3.5.1.54
   H2O + 3 H+ + Allophanate -> 2 CO2 + 2 NH3  (cytosol)
   Genes: A4G25_RS09930 and A4G25_RS09925 and A4G25_RS05855 and A4G25_RS05850

17. L-Arginine,NADPH:oxygen oxidoreductase (N-(omega)-hydroxyarginine-forming), EC 1.14.13.39
   NADPH + O2 + L-Arginine + H+ -> H2O + NADP + N-(omega)-Hydroxyarginine  (cytosol)
   Genes: A4G25_RS12630

18. Spermidine:(acceptor) oxidoreductase, EC 1.5.3.14, 1.5.99.6
   H2O2 + 4-Aminobutanal + 1,3-Propanediamine -> H2O + O2 + Spermidine  (cytosol)

Genes: A4G25_RS09785, A4G25_RS09790, A4G25_RS03960, A4G25_RS00675, A4G25_RS12475, A4G25_RS07110, A4G25_RS01825, A4G25_RS07610, A4G25_RS08510, A4G25_RS10415, A4G25_RS12040, A4G25_RS12615, A4G25_RS05100, A4G25_RS09930, A4G25_RS09925, A4G25_RS05855, A4G25_RS05850, A4G25_RS07715, A4G25_RS08915, A4G25_RS12630

Subsystem: Arginine and proline metabolism